iTri101 (Robaina/cgem_galapagos): Valine Metabolism
Organism: an organism or community that the file does not name
8 reactions and 6 genes.

1. 2,3-Dihydroxy-3-methylbutanoate:NADP+ oxidoreductase (isomerizing), EC 1.1.1.86
   NADPH + H+ + ALCTT => NADP+ + 2_3-Dihydroxy-isovalerate  (cytosol)
   Genes: Tery_4435

2. (S)-3-methyl-2-oxopentanoate:NAD+ 2-oxidoreductase, EC 1.2.1.85
   Coenzyme_A + NAD+ + 3-methyl-2-oxopentanoate => NADH + CO2 + 2-Methylbutyryl-CoA  (cytosol)
   Genes: Tery_4403

3. 4-Methyl-2-oxopentanoate:NAD+ oxidoreductase, EC 1.2.1.85
   Coenzyme_A + NAD+ + 4-methyl-2-oxopentanoate => NADH + CO2 + Isovaleryl-CoA  (cytosol)
   Genes: Tery_4403

4. L-Valine:pyruvate aminotransferase, EC 2.6.1.66
   L-Alanine + 3-Methyl-2-oxobutanoate <=> Pyruvate + L-Valine  (cytosol)
   Genes: Tery_3688

5. 2-Acetolactate methylmutase, EC 5.4.99.3, 1.1.1.86
   NADPH + H+ + ALCTT <=> NADP+ + 2-Oxo-3-hydroxyisovalerate  (cytosol)
   Genes: Tery_4335

6. (R)-2,3-Dihydroxy-3-methylbutanoate:NADP+ oxidoreductase, EC 1.1.1.86
   NADPH + H+ + 2-Oxo-3-hydroxyisovalerate => NADP+ + 2_3-Dihydroxy-isovalerate  (cytosol)
   Genes: Tery_4335

7. (R)-2,3-Dihydroxy-3-methylpentanoate:NADP+ oxidoreductase, EC 1.1.1.86
   NADPH + H+ + 2-Aceto-2-hydroxybutanoate <=> NADP+ + 2_3-Dihydroxy-3-methylvalerate  (cytosol)
   Genes: Tery_4335

8. L-Valine:2-oxoglutarate aminotransferase, EC 2.6.1.42, 2.6.1.6
   L-Glutamate + 3-Methyl-2-oxobutanoate => 2-Oxoglutarate + L-Valine  (cytosol)
   Genes: Tery_4094 or Tery_0889

Genes: Tery_4435, Tery_4403, Tery_3688, Tery_4335, Tery_4094, Tery_0889